Organism: Saccharomyces cerevisiae S288C
Source: YMDB

Reactions of these enzymes among the pathway's metabolites:
1. PE(14:0/16:1(11Z)) + S-Adenosylmethionine => PE-NMe(14:0/16:1(11Z)) + Hydrogen Ion + S-Adenosylhomocysteine; enzyme: Phosphatidylethanolamine N-methyltransferase (PEM1)
2. PE-NMe(14:0/16:1(11Z)) + S-Adenosylmethionine => PE-NMe2(14:0/16:1(11Z)) + S-Adenosylhomocysteine + Hydrogen Ion; enzyme: Methylene-fatty-acyl-phospholipid synthase (OPI3)
3. PE-NMe2(14:0/16:1(11Z)) + S-Adenosylmethionine => S-Adenosylhomocysteine + Hydrogen Ion + PC(14:0/16:1(11Z)); enzyme: Methylene-fatty-acyl-phospholipid synthase (OPI3)
4. PE-NMe(14:0/16:1(11Z)) + S-Adenosyl-L-methionine => PE-NMe2(14:0/16:1(11Z)) + S-Adenosylhomocysteine + hydron; enzyme: Methylene-fatty-acyl-phospholipid synthase (OPI3)

Proteins:
Phosphatidylethanolamine N-methyltransferase (PEM1, YGR157W, P05374); Methylene-fatty-acyl-phospholipid synthase (OPI3, YJR073C, P05375)

Metabolites:
S-Adenosylhomocysteine; S-Adenosylmethionine; S-Adenosyl-L-methionine; hydron; PA(16:0/16:1(9Z)); PC(14:0/16:1(11Z)); PE-NMe2(14:0/16:1(11Z)); PE-NMe(14:0/16:1(11Z)); PE(14:0/16:1(11Z))

Pathway: Phosphatidylcholine biosynthesis PC(14:0/16:1(11Z)) (PW002830)